Ubiquinone and other terpenoid-quinone biosynthesis in Aliivibrio salmonicida
Subsystem of Aliivibrio_salmonicida_A_NWS_MAG_00012_testmultiplegenomes (TheMEMOLab/SalmonMicrobialGenomeAtlas_SMGA), a genome-scale metabolic model of Aliivibrio salmonicida. It holds 17 reactions and 18 genes.
The model file names no subsystems; reactions are grouped by the subsystem or pathway that their identifiers have in BiGG, VMH, KEGG or MetaCyc, so a group may be only a fragment of its pathway.

reaction | equation | compartment | EC | gene rule | PMID
L tyrosine 2 oxoglutarate aminotransferase | 2-Oxoglutarate + L-Tyrosine <-> L-Glutamate + 3-(4-Hydroxyphenyl)pyruvate | cytosol | 2.6.1.1, 2.6.1.5, 2.6.1.57 | Aliivibrio_salmonicida_A_NWS_MAG_00012__testmultiplegenomes.RAST.CDS.527 or Aliivibrio_salmonicida_A_NWS_MAG_00012__testmultiplegenomes.RAST.CDS.486 or Aliivibrio_salmonicida_A_NWS_MAG_00012__testmultiplegenomes.RAST.CDS.1087 or Aliivibrio_salmonicida_A_NWS_MAG_00012__testmultiplegenomes.RAST.CDS.2373 | -
chorismate pyruvate lyase 4 hydroxybenzoate forming | Chorismate -> Pyruvate + 4-Hydroxybenzoate | cytosol | 4.1.3.40 | Aliivibrio_salmonicida_A_NWS_MAG_00012__testmultiplegenomes.RAST.CDS.453 | -
all trans octaprenyl diphosphate 4 hydroxybenzoate 3 octaprenyltransferase | 4-Hydroxybenzoate + All-trans-Octaprenyl diphosphate -> H+ + Diphosphate + 3-Octaprenyl-4-hydroxybenzoate | cytosol | 2.5.1.-, 2.5.1.39 | Aliivibrio_salmonicida_A_NWS_MAG_00012__testmultiplegenomes.RAST.CDS.452 | -
3 octaprenyl 4 hydroxybenzoate carboxy lyase | H+ + 3-Octaprenyl-4-hydroxybenzoate -> CO2 + 2-Octaprenylphenol | cytosol | 4.1.1.- | Aliivibrio_salmonicida_A_NWS_MAG_00012__testmultiplegenomes.RAST.CDS.1359 | -
R04987 | H+ + NADPH + O2 + 2-Octaprenylphenol -> H2O + NADP+ + 2-Octaprenyl-6-hydroxyphenol | cytosol | 1.14.13.- | Aliivibrio_salmonicida_A_NWS_MAG_00012__testmultiplegenomes.RAST.CDS.785 | -
S adenosyl L methionine 3 all trans octaprenylbenzene 1 2 diol 2 O methyltransferase | S-Adenosyl-L-methionine + 2-Octaprenyl-6-hydroxyphenol <-> H+ + S-Adenosyl-L-homocysteine + 2-Octaprenyl-6-methoxyphenol | cytosol | 2.1.1.222 | Aliivibrio_salmonicida_A_NWS_MAG_00012__testmultiplegenomes.RAST.CDS.2313 or Aliivibrio_salmonicida_A_NWS_MAG_00012__testmultiplegenomes.RAST.CDS.2313 | -
R04989 | NADPH + O2 + 2-Octaprenyl-6-methoxyphenol -> H2O + H+ + NADP+ + 2-Octaprenyl-6-methoxy-1,4-benzoquinone | cytosol | 1.14.13.- | Aliivibrio_salmonicida_A_NWS_MAG_00012__testmultiplegenomes.RAST.CDS.784 | -
R_rxn03397 | S-Adenosyl-L-methionine + 2-Octaprenyl-6-methoxy-1,4-benzoquinone -> H+ + S-Adenosyl-L-homocysteine + 2-Octaprenyl-3-methyl-6-methoxy-1,4-benzoquinone | cytosol | 2.1.1.201 | Aliivibrio_salmonicida_A_NWS_MAG_00012__testmultiplegenomes.RAST.CDS.1800 | -
2 Octaprenyl 3 methyl 6 methoxy 1 4 benzoquinone NADPH2 oxygen oxidoreductase | H+ + NADPH + O2 + 2-Octaprenyl-3-methyl-6-methoxy-1,4-benzoquinone -> H2O + NADP+ + ocmhmxbq | cytosol | 1.14.13.- | Aliivibrio_salmonicida_A_NWS_MAG_00012__testmultiplegenomes.RAST.CDS.2193 | -
R05614 | S-Adenosyl-L-methionine + ocmhmxbq <-> H+ + S-Adenosyl-L-homocysteine + Ubiquinone-8 | cytosol | 2.1.1.64 | Aliivibrio_salmonicida_A_NWS_MAG_00012__testmultiplegenomes.RAST.CDS.2313 or Aliivibrio_salmonicida_A_NWS_MAG_00012__testmultiplegenomes.RAST.CDS.2313 | -
solanesyl diphosphate 4 hydroxybenzoate nonaprenyltransferase | 4-Hydroxybenzoate + atnodp -> H+ + Diphosphate + nprnlhb | cytosol | 2.5.1.39 | Aliivibrio_salmonicida_A_NWS_MAG_00012__testmultiplegenomes.RAST.CDS.452 | -
chorismate hydroxymutase | Chorismate <-> Isochorismate | cytosol | 5.4.4.2, 5.4.99.6 | Aliivibrio_salmonicida_A_NWS_MAG_00012__testmultiplegenomes.RAST.CDS.217 or Aliivibrio_salmonicida_A_NWS_MAG_00012__testmultiplegenomes.RAST.CDS.217 | -
2 succinyl 5 enolpyruvyl 6 hydroxy 3 cyclohexene 1 carboxylate synthase | H+ + 2-Oxoglutarate + Isochorismate -> CO2 + 2s5epchc | cytosol | 2.2.1.9 | Aliivibrio_salmonicida_A_NWS_MAG_00012__testmultiplegenomes.RAST.CDS.218 | -
2 succinyl 6 hydroxy 2 4 cyclohexadiene 1 carboxylate synthase | 2s5epchc -> Pyruvate + 2-Succinyl-6-hydroxy-2,4-cyclohexadiene-1-carboxylate | cytosol | 4.2.99.20 | Aliivibrio_salmonicida_A_NWS_MAG_00012__testmultiplegenomes.RAST.CDS.219 | -
1R 6R 6 hydroxy 2 succinylcyclohexa 2 4 diene 1 carboxylate hydrolyase 2 succinylbenzoate forming | 2-Succinyl-6-hydroxy-2,4-cyclohexadiene-1-carboxylate -> H2O + O-Succinylbenzoate | cytosol | 4.2.1.113 | Aliivibrio_salmonicida_A_NWS_MAG_00012__testmultiplegenomes.RAST.CDS.221 | -
O Succinylbenzoate CoA ligase AMP forming | ATP + CoA + O-Succinylbenzoate -> H+ + Diphosphate + AMP + O-Succinylbenzoyl-CoA | cytosol | 6.2.1.26 | Aliivibrio_salmonicida_A_NWS_MAG_00012__testmultiplegenomes.RAST.CDS.222 | -
4 2 carboxyphenyl 4 oxobutanoyl CoA dehydratase cyclizing | H+ + O-Succinylbenzoyl-CoA -> H2O + dhnacoa | cytosol | 4.1.3.36 | Aliivibrio_salmonicida_A_NWS_MAG_00012__testmultiplegenomes.RAST.CDS.220 | -

Genes: Aliivibrio_salmonicida_A_NWS_MAG_00012__testmultiplegenomes.RAST.CDS.527, Aliivibrio_salmonicida_A_NWS_MAG_00012__testmultiplegenomes.RAST.CDS.486, Aliivibrio_salmonicida_A_NWS_MAG_00012__testmultiplegenomes.RAST.CDS.1087, Aliivibrio_salmonicida_A_NWS_MAG_00012__testmultiplegenomes.RAST.CDS.2373, Aliivibrio_salmonicida_A_NWS_MAG_00012__testmultiplegenomes.RAST.CDS.453, Aliivibrio_salmonicida_A_NWS_MAG_00012__testmultiplegenomes.RAST.CDS.217, Aliivibrio_salmonicida_A_NWS_MAG_00012__testmultiplegenomes.RAST.CDS.222, Aliivibrio_salmonicida_A_NWS_MAG_00012__testmultiplegenomes.RAST.CDS.221, Aliivibrio_salmonicida_A_NWS_MAG_00012__testmultiplegenomes.RAST.CDS.1359, Aliivibrio_salmonicida_A_NWS_MAG_00012__testmultiplegenomes.RAST.CDS.785, Aliivibrio_salmonicida_A_NWS_MAG_00012__testmultiplegenomes.RAST.CDS.2313, Aliivibrio_salmonicida_A_NWS_MAG_00012__testmultiplegenomes.RAST.CDS.784, Aliivibrio_salmonicida_A_NWS_MAG_00012__testmultiplegenomes.RAST.CDS.1800, Aliivibrio_salmonicida_A_NWS_MAG_00012__testmultiplegenomes.RAST.CDS.452, Aliivibrio_salmonicida_A_NWS_MAG_00012__testmultiplegenomes.RAST.CDS.2193, Aliivibrio_salmonicida_A_NWS_MAG_00012__testmultiplegenomes.RAST.CDS.220, Aliivibrio_salmonicida_A_NWS_MAG_00012__testmultiplegenomes.RAST.CDS.218, Aliivibrio_salmonicida_A_NWS_MAG_00012__testmultiplegenomes.RAST.CDS.219